Citrate cycle (TCA cycle) - Xanthomonas sp. CPBF 426
KEGG pathway xaz00020
Organism: Xanthomonas sp. CPBF 426 (Prokaryotes > Bacteria > other Gammaproteobacteria > Xanthomonas)
The steps and any description are KEGG's general ones. This genome's genes are matched to them by orthology.
Only part of this genome's gene assignments is listed here.
Class: Metabolism > Carbohydrate metabolism

The citrate cycle (TCA cycle, Krebs cycle) is an important aerobic pathway for the final steps of the oxidation of carbohydrates and fatty acids. The cycle starts with acetyl-CoA, the activated form of acetate, derived from glycolysis and pyruvate oxidation for carbohydrates and from beta oxidation of fatty acids. The two-carbon acetyl group in acetyl-CoA is transferred to the four-carbon compound of oxaloacetate to form the six-carbon compound of citrate. In a series of reactions two carbons in citrate are oxidized to CO2 and the reaction pathway supplies NADH for use in the oxidative phosphorylation and other metabolic processes. The pathway also supplies important precursor metabolites including 2-oxoglutarate. At the end of the cycle the remaining four-carbon part is transformed back to oxaloacetate. According to the genome sequence data, many organisms seem to lack genes for the full cycle, but contain genes for specific segments.

## Citrate cycle, second carbon oxidation, 2-oxoglutarate => oxaloacetate (module M00011, complete in this genome)
1. 2-Oxoglutarate + Enzyme N6-(lipoyl)lysine => [Dihydrolipoyllysine-residue succinyltransferase] S-succinyldihydrolipoyllysine. 2-Oxoglutarate + Thiamin diphosphate <=> 3-Carboxy-1-hydroxypropyl-ThPP + CO2 (R00621, EC 1.2.4.2). Catalysed by 2-oxoglutarate dehydrogenase E1 component: XSP_001575. Then: 3-Carboxy-1-hydroxypropyl-ThPP + Enzyme N6-(lipoyl)lysine <=> [Dihydrolipoyllysine-residue succinyltransferase] S-succinyldihydrolipoyllysine + Thiamin diphosphate (R03316, EC 1.2.4.2). Catalysed by 2-oxoglutarate dehydrogenase E1 component: XSP_001575. Alternatively: 2-Oxoglutarate + Enzyme N6-(lipoyl)lysine <=> [Dihydrolipoyllysine-residue succinyltransferase] S-succinyldihydrolipoyllysine + CO2 (R01700, EC 1.2.4.2). Catalysed by 2-oxoglutarate dehydrogenase E1 component: XSP_001575.
2. [Dihydrolipoyllysine-residue succinyltransferase] S-succinyldihydrolipoyllysine <=> Succinyl-CoA + Enzyme N6-(dihydrolipoyl)lysine. Succinyl-CoA + Enzyme N6-(dihydrolipoyl)lysine <=> CoA + [Dihydrolipoyllysine-residue succinyltransferase] S-succinyldihydrolipoyllysine (R02570, EC 2.3.1.61). Catalysed by 2-oxoglutarate dehydrogenase E2 component (dihydrolipoamide succinyltransferase): sucB (XSP_001574).
3. Enzyme N6-(dihydrolipoyl)lysine <=> Enzyme N6-(lipoyl)lysine. Enzyme N6-(dihydrolipoyl)lysine + NAD+ <=> Enzyme N6-(lipoyl)lysine + NADH + H+ (R07618, EC 1.8.1.4). Catalysed by dihydrolipoyl dehydrogenase: lpdA (XSP_001573), lpdA (XSP_003395).
4. Succinyl-CoA <=> Succinate. ATP + Succinate + CoA <=> ADP + Orthophosphate + Succinyl-CoA (R00405, EC 6.2.1.5). Catalysed by succinyl-CoA synthetase alpha subunit: sucD (XSP_003005); succinyl-CoA synthetase beta subunit: sucC (XSP_003006).
5. Succinate <=> Fumarate. Quinone + Succinate <=> Hydroquinone + Fumarate (R02164, EC 1.3.5.1). Catalysed by succinate dehydrogenase flavoprotein subunit: XSP_002163; succinate dehydrogenase cytochrome b subunit: sdhC (XSP_002165); succinate dehydrogenase membrane anchor subunit: sdhD (XSP_002164).
6. Fumarate <=> (S)-Malate. Reaction R01082.
7. (S)-Malate => Oxaloacetate. Reaction R00342 or R00361.

## Citrate cycle, first carbon oxidation, oxaloacetate => 2-oxoglutarate (module M00010, complete in this genome)
1. Oxaloacetate + Acetyl-CoA <=> Citrate. Citrate + CoA <=> Acetyl-CoA + H2O + Oxaloacetate (R00351, EC 2.3.3.1, 2.3.3.5). Catalysed by citrate synthase: XSP_003114; 2-methylcitrate synthase: prpC (XSP_001119).
2. Citrate <=> Isocitrate. Citrate <=> cis-Aconitate + H2O (R01325, EC 4.2.1.3). Catalysed by aconitate hydratase 2 / 2-methylisocitrate dehydratase: acnB (XSP_001937); aconitate hydratase A / 2-methylisocitrate dehydratase: acnA (XSP_001934). Then: Isocitrate <=> cis-Aconitate + H2O (R01900, EC 4.2.1.3). Catalysed by aconitate hydratase 2 / 2-methylisocitrate dehydratase: acnB; aconitate hydratase A / 2-methylisocitrate dehydratase: acnA. Alternatively: Citrate <=> Isocitrate (R01324, EC 4.2.1.3). Catalysed by aconitate hydratase 2 / 2-methylisocitrate dehydratase: acnB; aconitate hydratase A / 2-methylisocitrate dehydratase: acnA.
3. Isocitrate => 2-Oxoglutarate. Reaction R01899 then R00268 or R00267 or R00709.

## Further reactions
* Pyruvate + Thiamin diphosphate => 2-(alpha-Hydroxyethyl)thiamine diphosphate. Pyruvate + Thiamin diphosphate <=> 2-(alpha-Hydroxyethyl)thiamine diphosphate + CO2 (R00014, EC 1.2.4.1). Catalysed by pyruvate dehydrogenase E1 component: aceE (XSP_000579).
* 2-(alpha-Hydroxyethyl)thiamine diphosphate + Enzyme N6-(lipoyl)lysine <=> [Dihydrolipoyllysine-residue acetyltransferase] S-acetyldihydrolipoyllysine + Thiamin diphosphate (R03270, EC 1.2.4.1). Catalysed by pyruvate dehydrogenase E1 component: aceE.

## Modules complete in this genome
* Citrate cycle, first carbon oxidation, oxaloacetate => 2-oxoglutarate (M00010)
* Citrate cycle, second carbon oxidation, 2-oxoglutarate => oxaloacetate (M00011)
* Methylcitrate cycle (M00982)
